Organism: Bos taurus
Category: Metabolic

## Steps
1. NADH + Dihydroxyacetone phosphate + Hydrogen Ion => NAD + Glycerol 3-phosphate; enzyme: Glycerol-3-phosphate dehydrogenase [NAD(+)], cytoplasmic (GPD1)
2. Isotetracosanoyl-CoA + Glycerol 3-phosphate => Coenzyme A + LPA(i-24:0/0:0); enzyme: Dihydroxyacetone phosphate acyltransferase (GNPAT)
3. Transport: LPA(i-24:0/0:0) [Mitochondrial Outer Membrane] => LPA(i-24:0/0:0) [Endoplasmic Reticulum Membrane]
4. Tridecanoyl-CoA + LPA(i-24:0/0:0) => Coenzyme A + PA(i-24:0/13:0); enzyme: 1-acyl-sn-glycerol-3-phosphate acyltransferase alpha (AGPAT1)
5. Water + PA(i-24:0/13:0) => Phosphate + DG(i-24:0/13:0/0:0); enzyme: Lipin 1 (LPIN1)
6. Anteisotridecanoyl-CoA + DG(i-24:0/13:0/0:0) => Coenzyme A + TG(i-24:0/13:0/a-13:0); enzyme: Diacylglycerol O-acyltransferase 1 (DGAT1)

## Linked pathways
Glycolysis via Dihydroxyacetone phosphate

## Proteins
Glycerol-3-phosphate dehydrogenase [NAD(+)], cytoplasmic (GPD1, Q5EA88); Dihydroxyacetone phosphate acyltransferase (GNPAT, A4IF87); Lipin 1 (LPIN1, E1BPE8); Diacylglycerol O-acyltransferase 1 (DGAT1, Q8MK44); 1-acyl-sn-glycerol-3-phosphate acyltransferase alpha (AGPAT1, Q95JH2)

## Metabolites
Anteisotridecanoyl-CoA; Coenzyme A; DG(i-24:0/13:0/0:0); Dihydroxyacetone phosphate; Glycerol 3-phosphate; Hydrogen Ion; Isotetracosanoyl-CoA; LPA(i-24:0/0:0); NAD; NADH; PA(i-24:0/13:0); Phosphate; TG(i-24:0/13:0/a-13:0); Tridecanoyl-CoA; Water

## Summary
A triglyceride (TG, triacylglycerol, TAG, or triacylglyceride) is an ester derived from glycerol and three fatty acids. Triglycerides are the main constituents of body fat in humans and other animals, as well as vegetable fat. They are also present in the blood to enable the bidirectional transference of adipose fat and blood glucose from the liver, and are a major component of human skin oils (Wikipedia). De novo biosynthesis of triglycerides is also known as the phosphatidic acid pathway, and it is mainly associated with the liver and adipose tissue. All membrane-localized enzymes are coloured dark green in the image. First, dihydroxyacetone phosphate (or glycerone phosphate) from glycolysis is used by the cytosolic enzyme glycerol-3-phosphate dehydrogenase [NAD(+)] to synthesize sn-glycerol 3-phosphate. Second, the mitochondrial outer membrane enzyme glycerol-3-phosphate acyltransferase esterifies an acyl-group to the sn-1 position of sn-glycerol 3-phosphate to form 1-acyl-sn-glycerol 3-phosphate (lysophosphatidic acid or LPA). The next three steps are localized to the endoplasmic reticulum membrane. The enzyme 1-acyl-sn-glycerol-3-phosphate acyltransferase converts LPA into phosphatidic acid (1,2-diacyl-sn-glycerol 3-phosphate) by esterifying an acyl-group to the sn-2 position of the glycerol backbone. Next, magnesium-dependent phosphatidate phosphatase catalyzes the conversion of phosphatidic acid into diacylglycerol. Last, the enzyme diacylglycerol O-acyltransferase synthesizes triacylglycerol from diacylglycerol and a fatty acyl-CoA.

Pathway: De Novo Triacylglycerol Biosynthesis TG(i-24:0/13:0/a-13:0) (SMP0111699, PW112742)